blankName (saracardoso/Metabolic_Models): Tricarboxylic acid cycle and glyoxylate/dicarboxylate metabolism
Organism: Homo sapiens
47 reactions and 53 genes.

reaction | equation | compartment | EC | gene rule | PMID
MAR04111 | H+ + oxalosuccinate → AKG + CO2 | cytosol | 1.1.1.42 | IDH1 or IDH2 | 16489927, 9866202 Closed in the default model.
MAR04112 | H+ + oxalosuccinate → AKG + CO2 | mitochondria | 1.1.1.42 | IDH1 or IDH2 | 16489927, 9866202 Closed in the default model.
MAR04209 | AKG + H+ + thiamin-PP → 3-carboxy-1-hydroxypropyl-ThPP + CO2 | mitochondria | 1.2.4.2 | OGDH or DHTKD1 or OGDHL | 10676873, 3207422 Closed in the default model.
MAR06413 | 3-carboxy-1-hydroxypropyl-ThPP + lipoamide → S-succinyldihydrolipoamide + thiamin-PP | mitochondria | 1.2.4.2 | OGDH or DHTKD1 or OGDHL | 10676873 Closed in the default model.
MAR06414 | CoA + S-succinyldihydrolipoamide → dihydrolipoamide + succinyl-CoA | mitochondria | 2.3.1.61 | DLST | 8076640, 9620315 Closed in the default model.
MAR03787 | acetoacetate + succinyl-CoA → acetoacetyl-CoA + succinate | mitochondria | 2.8.3.5 | OXCT1 or OXCT2 | 8751852 Closed in the default model.
MAR04147 | CoA + GTP + succinate ⇌ GDP + Pi + succinyl-CoA | mitochondria | 6.2.1.4 | (SUCLG1 and SUCLG2) or (SUCLA2 and SUCLG1) | 2943604, 3422742, 3956747, 9765291
MAR04152 | ADP + Pi + succinyl-CoA ⇌ ATP + CoA + succinate | mitochondria | 6.2.1.5 | (SUCLG1 and SUCLG2) or (SUCLA2 and SUCLG1) | 2943604, 3956747, 9765291
MAR04652 | fumarate + ubiquinol ⇌ succinate + ubiquinone | mitochondria | 1.3.5.1 | SDHA and SDHB and SDHC and SDHD | 2843227
MAR08743 | FADH2 + fumarate ⇌ FAD + succinate | mitochondria | 1.3.5.1 | SDHA and SDHB and SDHC and SDHD | -
MAR05297 | AKG + CoA + NAD+ → CO2 + NADH + succinyl-CoA | mitochondria | 1.2.4.2 | DLD and OGDH and DLST | 18004749, 18206986, 3207422
MAR06411 | AKG + H+ + lipoamide → CO2 + S-succinyldihydrolipoamide | mitochondria | 1.2.4.2 | OGDH or DHTKD1 or OGDHL | 10676873 Closed in the default model.
MAR04113 | H+ + oxalosuccinate → AKG + CO2 | peroxisome | 1.1.1.42 | IDH1 or IDH2 | 16489927, 9866202 Closed in the default model.
MAR04149 | ATP + citrate + CoA → acetyl-CoA + ADP + OAA + Pi | cytosol | 2.3.3.8 | ACLY | 1371749, 7417478 Closed in the default model.
MAR04139 | H+ + NADH + OAA ⇌ malate + NAD+ | cytosol | 1.1.1.37 | MDH1 or MDH1B | 6625603, 7305925
MAR04408 | fumarate + H2O ⇌ malate | cytosol | 4.2.1.2 | FH | 7287666
MAR04410 | fumarate + H2O ⇌ malate | mitochondria | 4.2.1.2 | FH | 7287666
MAR04141 | H+ + NADH + OAA ⇌ malate + NAD+ | mitochondria | 1.1.1.37 | MDH2 | 6625603, 7305925
MAR04454 | citrate → isocitrate | cytosol | 4.2.1.3 | ACO1 or IREB2 | 15263083, 16511074 Closed in the default model.
MAR00710 | isocitrate + NADP+ → AKG + CO2 + NADPH | cytosol | 1.1.1.42 | IDH1 or IDH2 | 10521434, 15173171 Closed in the default model.
MAR04458 | cis-aconitate + H2O → citrate | mitochondria | 4.2.1.3 | ACO2 or ACO1 | 15263083, 16511074 Closed in the default model.
MAR04145 | citrate + CoA + H+ ⇌ acetyl-CoA + H2O + OAA | mitochondria | 2.3.3.1, 2.3.3.3 | CS | 12549038
MAR04456 | citrate → isocitrate | mitochondria | 4.2.1.3 | ACO2 or ACO1 | 15263083, 16511074 Closed in the default model.
MAR03957 | isocitrate + NAD+ → AKG + CO2 + NADH | mitochondria | 1.1.1.41 | IDH3G or IDH3B or IDH3A | - Closed in the default model.
MAR03958 | isocitrate + NADP+ → AKG + CO2 + NADPH | mitochondria | 1.1.1.42 | IDH1 or IDH2 | - Closed in the default model.
MAR05294 | citrate → acetate + OAA | mitochondria | 4.1.-.- | CLYBL | 11741334
MAR04465 | H+ + hydroxypyruvate + NADPH → glycerate + NADP+ | cytosol | 1.1.1.79, 1.1.1.81 | GRHPR | 2689175, 4835376, 8120891, 9463747
MAR08781 | ATP + glycerate → 2-phospho-D-glycerate + ADP + H+ | cytosol | - | - | - Closed in the default model.
MAR04585 | H+ + NADPH + oxalosuccinate → isocitrate + NADP+ | cytosol | 1.1.1.42 | IDH1 or IDH2 | 10521434, 16489927, 9866202 Closed in the default model.
MAR04586 | H+ + NADPH + oxalosuccinate → isocitrate + NADP+ | mitochondria | 1.1.1.42 | IDH1 or IDH2 | 10521434, 16489927, 9866202 Closed in the default model.
MAR04587 | H+ + NADPH + oxalosuccinate → isocitrate + NADP+ | peroxisome | 1.1.1.42 | IDH1 or IDH2 | 10521434, 16489927, 9866202 Closed in the default model.
MAR04588 | H+ + NADH + oxalosuccinate → isocitrate + NAD+ | mitochondria | 1.1.1.42 | IDH1 or IDH2 | 10521434, 16489927, 18484410, 9866202 Closed in the default model.
MAR04589 | cis-aconitate + H2O → isocitrate | mitochondria | 4.2.1.3 | ACO2 or ACO1 | 15263083, 16511074 Closed in the default model.
MAR07706 | glycolate + O2 → glyoxalate + H2O2 | peroxisome | 1.1.3.15 | HAO1 or HAO2 | - Closed in the default model.
MAR07704 | glyoxalate + H2O + O2 → H+ + H2O2 + oxalate | peroxisome | 1.1.3.15 | HAO1 or HAO2 | - Closed in the default model.
MAR08772 | ATP + D-xylulose → ADP + D-xylulose-1-phosphate + H+ | cytosol | 2.7.1.3 | KHK | - Closed in the default model.
MAR08773 | D-xylulose-1-phosphate → DHAP + glycolaldehyde | cytosol | 4.1.2.13 | ALDOC or ALDOB or ALDOA or LOC112694756 | - Closed in the default model.
MAR08775 | glycolaldehyde + H2O + NAD+ → glycolate + 2 H+ + NADH | cytosol | 1.2.1.4, 1.2.1.5 | ALDH3B1 or ALDH3A2 or ALDH3A1 or ALDH3B2 or ALDH9A1 or ALDH7A1 or ALDH1A3 | - Closed in the default model.
MAR08774 | H+ + hydroxypyruvate → CO2 + glycolaldehyde | cytosol | - | - | - Closed in the default model.
MAR08777 | H+ + hydroxypyruvate → CO2 + glycolaldehyde | mitochondria | - | - | - Closed in the default model.
MAR08778 | glycolaldehyde + H2O + NAD+ → glycolate + 2 H+ + NADH | mitochondria | 1.2.1.3 | ALDH3A2 or ALDH2 or ALDH1B1 or ALDH9A1 or ALDH7A1 | - Closed in the default model.
MAR08779 | glyoxalate + H+ + NADPH → glycolate + NADP+ | mitochondria | - | GRHPR | -
MAR08780 | glyoxalate + H2O + NAD+ → 2 H+ + NADH + oxalate | cytosol | 1.1.1.27 | LDHB or UEVLD or LDHC or LDHAL6A or LDHD or LDHAL6B | -
MAR08782 | H+ + hydroxypyruvate + NADH → glycerate + NAD+ | cytosol | 1.1.1.79, 1.1.1.81 | GRHPR | -
MAR01453: Hydroxypyruvate Reductase (NADH) | 3 H+ + 2 hydroxypyruvate + NADH → NAD+ + 2 (S)-Glycerate | cytosol | 1.1.1.27 | (LDHB and LDHA) or LDHB or LDHA or LDHC or LDHAL6A or LDHD or LDHAL6B | 14635115, 5635456
MAR08981: Malate Dehydrogenase, Peroxisomal | NAD+ + malate → H+ + NADH + OAA | peroxisome | - | - | 17173541 Closed in the default model.
MAR11421: Citrate Lyase | citrate → acetate + OAA | cytosol | 4.1.3.6 | CLYBL | 11741334

Genes: IDH1, IDH2, OXCT1, OXCT2, IDH3G, IDH3B, IDH3A, MDH1, MDH1B, MDH2, CS, SUCLG1, SUCLG2, SUCLA2, ACLY, OGDH, DHTKD1, OGDHL, FH, ACO1, IREB2, ACO2, GRHPR, SDHA, SDHB, SDHC, SDHD, CLYBL, DLD, DLST, HAO1, HAO2, KHK, ALDOC, ALDOB, ALDOA, LOC112694756, ALDH3B1, ALDH3A2, ALDH3A1, ALDH3B2, ALDH9A1, ALDH7A1, ALDH1A3, ALDH2, ALDH1B1, LDHB, UEVLD, LDHC, LDHAL6A, LDHD, LDHAL6B, LDHA